One subsystem of HOT1A3_NCBI_EC_numbers_nogap_model_SEED_model (wosnat/HOT1A3-model), a genome-scale metabolic model of an organism or community that the file does not name: 6 reactions and 4 genes.
The model file names no subsystems; reactions are grouped by the subsystem or pathway that their identifiers have in BiGG, VMH, KEGG or MetaCyc, so a group may be only a fragment of its pathway.

1. RXN-10654, EC 2.3.1.41
   2 H+ + Malonyl-acyl-carrierprotein- + Cis-Delta5-dodecenoyl-ACPs -> CO2 + ACP + 3-oxo-cis-D7-tetradecenoyl-ACPs  (cytosol_0)
   Genes: ACZ81_RS12335

2. RXN-10655, EC 1.1.1.100
   NADPH + 3-oxo-cis-D7-tetradecenoyl-ACPs <-> NADP + H+ + 3-hydroxy-cis-D7-tetraecenoyl-ACPs  (cytosol_0)
   Genes: ACZ81_RS08565

3. RXN-10656, EC 4.2.1.59
   3-hydroxy-cis-D7-tetraecenoyl-ACPs -> H2O + Trans-D3-cis-D7-tetradecenoyl-ACPs  (cytosol_0)
   Genes: ACZ81_RS10285 or ACZ81_RS04880

4. RXN-10658, EC 2.3.1.41
   2 H+ + Malonyl-acyl-carrierprotein- + Cis-Delta7-tetradecenoyl-ACPs -> CO2 + ACP + 3-oxo-cis-D9-hexadecenoyl-ACPs  (cytosol_0)
   Genes: ACZ81_RS12335

5. RXN-10659, EC 1.1.1.100
   NADPH + 3-oxo-cis-D9-hexadecenoyl-ACPs <-> NADP + 3-hydroxy-cis-D9-hexaecenoyl-ACPs  (cytosol_0)
   Genes: ACZ81_RS08565

6. RXN-10660, EC 4.2.1.59
   3-hydroxy-cis-D9-hexaecenoyl-ACPs -> H2O + O-[S-(2E,9Z-hexadecadienoylpantetheine)-4'-phosphoryl]-L-serine residue  (cytosol_0)
   Genes: ACZ81_RS10285 or ACZ81_RS04880

Genes: ACZ81_RS12335, ACZ81_RS10285, ACZ81_RS04880, ACZ81_RS08565

Subsystem: palmitoleate biosynthesis I (from (5Z)-dodec-5-enoate)